Bile acid metabolism in Salmonella enterica subsp enterica serovar Hartford str 2012K 0272
Subsystem of AGORA2 Salmonella enterica subsp enterica serovar Hartford str 2012K 0272, a genome-scale metabolic model of Salmonella enterica subsp enterica serovar Hartford str 2012K 0272, version 2.01. It holds 3 reactions and 2 genes.

1. Glycodeoxycholate hydrolysis by bile salt hydrolase (EC 3.5.1.24), periplasmatic
   Glycodeoxycholic Acid + Water → deoxycholic acid + Glycine + proton  (periplasm)

2. rxn03289
   3alpha,7alpha,12alpha,24-Tetrahydroxy-5beta-cholestanoyl-CoA + Nicotinamide adenine dinucleotide ⇌ 3alpha,7alpha,12alpha-trihydroxy-24-oxo-5beta-cholestan-26-oyl-CoA(4-) + proton + Nicotinamide adenine dinucleotide - reduced  (cytosol)
   Genes: L092_RS0108695 or L092_RS0117180

3. Taurodeoxycholate hydrolysis by bile salt hydrolase (EC 3.5.1.24), periplasmatic
   Water + Taurodeoxycholic acid → deoxycholic acid + Taurine  (periplasm)

Genes: L092_RS0108695, L092_RS0117180